Metabolic pathways - Shewanella piezotolerans (part 7 of 8)
KEGG pathway swp01100
Organism: Shewanella piezotolerans (Prokaryotes > Bacteria > other Gammaproteobacteria > Shewanella)
Projected from a reference pathway through KEGG orthologs, so not all of it need apply to this organism.

[Further reactions]
  2-(alpha-Hydroxypropyl)thiamine diphosphate <=> Enzyme N6-(S-propyldihydrolipoyl)lysine. 2-(alpha-Hydroxypropyl)thiamine diphosphate + Enzyme N6-(lipoyl)lysine <=> Enzyme N6-(S-propyldihydrolipoyl)lysine + Thiamin diphosphate (R10997, EC 1.2.4.4). Catalysed by 2-oxoisovalerate dehydrogenase E1 component subunit alpha: swp_2606; 2-oxoisovalerate dehydrogenase E1 component subunit beta: swp_2605.
  (S)-3-Methyl-2-oxopentanoic acid <=> L-Isoleucine. L-Isoleucine + NAD+ + H2O <=> (S)-3-Methyl-2-oxopentanoic acid + Ammonia + NADH + H+ (R02196, EC 1.4.1.9). Catalysed by leucine dehydrogenase: swp_1857.
  (S)-3-Methyl-2-oxopentanoic acid <=> [Dihydrolipoyllysine-residue (2-methylpropanoyl)transferase] S-(2-methylbutanoyl)dihydrolipoyllysine. (S)-3-Methyl-2-oxopentanoic acid + Enzyme N6-(lipoyl)lysine <=> [Dihydrolipoyllysine-residue (2-methylpropanoyl)transferase] S-(2-methylbutanoyl)dihydrolipoyllysine + CO2 (R04225, EC 1.2.4.4). Catalysed by 2-oxoisovalerate dehydrogenase E1 component subunit alpha: swp_2606; 2-oxoisovalerate dehydrogenase E1 component subunit beta: swp_2605.
  (S)-2-Methylbutanoyl-CoA <=> [Dihydrolipoyllysine-residue (2-methylpropanoyl)transferase] S-(2-methylbutanoyl)dihydrolipoyllysine. (S)-2-Methylbutanoyl-CoA + Enzyme N6-(dihydrolipoyl)lysine <=> CoA + [Dihydrolipoyllysine-residue (2-methylpropanoyl)transferase] S-(2-methylbutanoyl)dihydrolipoyllysine (R03174, EC 2.3.1.168). Catalysed by 2-oxoisovalerate dehydrogenase E2 component (dihydrolipoyl transacylase): swp_2604.
  D-Fructose <=> D-Fructose 6-phosphate. ATP + D-Fructose <=> ADP + D-Fructose 6-phosphate (R00760, EC 2.7.1.4). Catalysed by fructokinase: swp_1640.
  D-Fructose 1-phosphate <=> Glycerone phosphate. D-Fructose 1-phosphate <=> Glycerone phosphate + D-Glyceraldehyde (R02568, EC 4.1.2.13). Catalysed by fructose-bisphosphate aldolase, class II: swp_4241.
  alpha-D-Glucose <=> beta-D-Glucose (R01602, EC 5.1.3.3). Catalysed by aldose 1-epimerase: swp_4528.
  alpha-D-Glucose <=> Dextrin. Dextrin + H2O <=> D-Glucose + Dextrin (R01791, EC 3.2.1.3). Catalysed by glucoamylase: swp_2682.
  alpha-D-Glucose 6-phosphate <=> alpha-D-Glucose. Protein N(pi)-phospho-L-histidine + D-Glucose <=> Protein histidine + alpha-D-Glucose 6-phosphate (R02738, EC 2.7.1.199). Catalysed by sugar PTS system EIIA component: swp_2696.
  CTP <=> CMP. CTP + H2O <=> CMP + Diphosphate (R00515, EC 3.6.1.9, 3.6.1.-). Catalysed by nucleoside triphosphate diphosphatase: swp_1354; nucleoside triphosphate pyrophosphatase: swp_0509.
  CMP <=> Cytosine. CMP + H2O <=> Cytosine + D-Ribose 5-phosphate (R00510, EC 3.2.2.10). Catalysed by pyrimidine/purine-5'-nucleotide nucleosidase: swp_3667.
  CMP <=> Cytidine. CMP + H2O <=> Cytidine + Orthophosphate (R00511, EC 3.1.3.5, 3.1.3.-). Catalysed by 5'-nucleotidase: swp_1445, swp_2520; 5'/3'-nucleotidase: swp_1361; pyrimidine 5'-nucleotidase: swp_2978; 5'-nucleotidase / UDP-sugar diphosphatase: swp_2845, swp_4438.
  Cytidine <=> Uridine. Cytidine + H2O <=> Uridine + Ammonia (R01878, EC 3.5.4.5). Catalysed by cytidine deaminase: swp_3037.
  Uridine <=> Uracil. Uridine + H2O <=> Uracil + D-Ribose (R01080, EC 3.2.2.3, 3.2.2.8). Catalysed by pyrimidine-specific ribonucleoside hydrolase: swp_0980.
  Cytidine <=> Cytosine. Cytidine + H2O <=> Cytosine + D-Ribose (R02137, EC 3.2.2.8). Catalysed by pyrimidine-specific ribonucleoside hydrolase: swp_0980.
  CMP <=> Cytidine. ATP + Cytidine <=> ADP + CMP (R00513, EC 2.7.1.48). Catalysed by uridine kinase: swp_2836.
  CMP <=> Cytidine. UTP + Cytidine <=> UDP + CMP (R00516). Catalysed by uridine kinase: swp_2836.
  CMP <=> Cytidine. GTP + Cytidine <=> GDP + CMP (R00517, EC 2.7.1.48). Catalysed by uridine kinase: swp_2836.
  CMP <=> Cytidine. dATP + Cytidine <=> dADP + CMP (R01548). Catalysed by uridine kinase: swp_2836.
  CMP <=> Cytidine. dGTP + Cytidine <=> dGDP + CMP (R02091). Catalysed by uridine kinase: swp_2836.
  CMP <=> Cytidine. dCTP + Cytidine <=> dCDP + CMP (R02371). Catalysed by uridine kinase: swp_2836.
  CMP <=> Cytidine. dUTP + Cytidine <=> dUDP + CMP (R02372). Catalysed by uridine kinase: swp_2836.
  CDP <=> CMP. ATP + CMP <=> ADP + CDP (R00512, EC 2.7.4.25). Catalysed by CMP/dCMP kinase: swp_2489.
  dUDP <=> dUMP. ATP + dUMP <=> ADP + dUDP (R02098, EC 2.7.4.9). Catalysed by dTMP kinase: swp_2832.
  dUMP <=> dCMP. dCMP + H2O <=> dUMP + Ammonia (R01663, EC 3.5.4.12). Catalysed by dCMP deaminase: swp_0954.
  dUTP <=> UTP. UTP + Formate <=> dUTP + CO2 + H2O (R11635, EC 1.1.98.6). Catalysed by ribonucleoside-triphosphate reductase (formate): swp_3165.
  CTP <=> dCTP. CTP + Formate <=> dCTP + CO2 + H2O (R11636, EC 1.1.98.6). Catalysed by ribonucleoside-triphosphate reductase (formate): swp_3165.
  Glutaconyl-1-CoA <=> Crotonoyl-CoA. Glutaconyl-1-CoA <=> Crotonoyl-CoA + CO2 (R03028, EC 1.3.8.6, 7.2.4.5). Catalysed by carboxybiotin decarboxylase: swp_1380.
  L-Serine <=> Dehydroalanine. L-Serine <=> Dehydroalanine + H2O (R00590, EC 4.3.1.17). Catalysed by L-serine dehydratase: swp_1748, swp_4262.
  L-Serine <=> 5,10-Methylenetetrahydromethanopterin. L-Serine + 5,6,7,8-Tetrahydromethanopterin <=> 5,10-Methylenetetrahydromethanopterin + Glycine + H2O (R09099, EC 2.1.2.1). Catalysed by glycine hydroxymethyltransferase: swp_1337.
  Chitin <=> N-Acetyl-D-glucosamine. Chitin + H2O <=> N-Acetyl-D-glucosamine + Chitin (R01206, EC 3.2.1.14). Catalysed by chitinase: swp_0647.
  N-Acetyl-D-glucosamine <=> N-Acetyl-alpha-D-glucosamine 1-phosphate. N-Acetyl-D-glucosamine + ATP <=> N-Acetyl-alpha-D-glucosamine 1-phosphate + ADP (R08968, EC 2.7.1.162, 2.7.1.-). Catalysed by N-acetylmuramate 1-kinase: swp_4083.
  Chitin <=> Chitobiose. Chitin + H2O <=> Chitobiose + Chitin (R02334, EC 3.2.1.14). Catalysed by chitinase: swp_0647.
  Chitobiose <=> N-Acetyl-D-glucosamine. Chitobiose + H2O <=> 2 N-Acetyl-D-glucosamine (R00022, EC 3.2.1.52). Catalysed by beta-N-acetylhexosaminidase: swp_1749; hexosaminidase: swp_3705.
  Uroporphyrinogen I <=> Coproporphyrinogen I. Uroporphyrinogen I <=> Coproporphyrinogen I + 4 CO2 (R04972, EC 4.1.1.37). Catalysed by uroporphyrinogen decarboxylase: swp_4737.
  Heme <=> Heme O. Heme + H2O + trans,trans-Farnesyl diphosphate <=> Heme O + Diphosphate (R07411, EC 2.5.1.141). Catalysed by heme o synthase: swp_1427, swp_4836.
  Heme O <=> Heme A. Heme O + H2O + 2 Acceptor <=> Heme A + 2 Reduced acceptor (R07412, EC 1.17.99.9). Catalysed by heme a synthase: swp_4835.
  L-Proline <=> 1-Pyrroline-2-carboxylate. L-Proline + NAD+ <=> 1-Pyrroline-2-carboxylate + NADH + H+ (R01246, EC 1.5.1.49). Catalysed by 1-pyrroline-2-carboxylate reductase [NAD(P)H]: swp_3859.
  L-Proline <=> 1-Pyrroline-2-carboxylate. L-Proline + NADP+ <=> 1-Pyrroline-2-carboxylate + NADPH + H+ (R01249, EC 1.5.1.49). Catalysed by 1-pyrroline-2-carboxylate reductase [NAD(P)H]: swp_3859.
  Hydroxyproline <=> L-1-Pyrroline-3-hydroxy-5-carboxylate. Hydroxyproline + NAD+ <=> L-1-Pyrroline-3-hydroxy-5-carboxylate + NADH + H+ (R03291, EC 1.5.1.2). Catalysed by pyrroline-5-carboxylate reductase: swp_3674.
  Hydroxyproline <=> L-1-Pyrroline-3-hydroxy-5-carboxylate. Hydroxyproline + NADP+ <=> L-1-Pyrroline-3-hydroxy-5-carboxylate + NADPH + H+ (R03293, EC 1.5.1.2). Catalysed by pyrroline-5-carboxylate reductase: swp_3674.
  L-Proline <=> D-Proline (R01255, EC 5.1.1.4). Catalysed by proline racemase: swp_1985.
  alpha-D-Ribose 1-phosphate <=> D-Ribose 5-phosphate (R01057, EC 5.4.2.2, 5.4.2.7). Catalysed by phosphoglucomutase: swp_2609; phosphopentomutase: swp_1231.
  UMP <=> UTP. UTP + H2O <=> UMP + Diphosphate (R00662, EC 3.6.1.9, 3.6.1.-). Catalysed by nucleoside triphosphate diphosphatase: swp_1354; nucleoside triphosphate pyrophosphatase: swp_0509; UTP pyrophosphatase: swp_3174.
  UMP <=> Uridine. UMP + H2O <=> Uridine + Orthophosphate (R00963, EC 3.1.3.5, 3.1.3.-). Catalysed by 5'-nucleotidase: swp_1445, swp_2520; 5'/3'-nucleotidase: swp_1361; pyrimidine 5'-nucleotidase: swp_2978; 5'-nucleotidase / UDP-sugar diphosphatase: swp_2845, swp_4438.
  UMP <=> Uracil. UMP + Diphosphate <=> Uracil + 5-Phospho-alpha-D-ribose 1-diphosphate (R00966, EC 2.4.2.9). Catalysed by uracil phosphoribosyltransferase: swp_1819.
  UMP <=> Uridine. UTP + Uridine <=> UDP + UMP (R00967). Catalysed by uridine kinase: swp_2836.
  UMP <=> Uridine. GTP + Uridine <=> GDP + UMP (R00968, EC 2.7.1.48). Catalysed by uridine kinase: swp_2836.
  UMP <=> Uridine. ITP + Uridine <=> IDP + UMP (R00970). Catalysed by uridine kinase: swp_2836.
  UMP <=> Uridine. dGTP + Uridine <=> dGDP + UMP (R01880). Catalysed by uridine kinase: swp_2836.
  UMP <=> Uridine. dTTP + Uridine <=> dTDP + UMP (R02097). Catalysed by uridine kinase: swp_2836.
  UMP <=> Uridine. dCTP + Uridine <=> dCDP + UMP (R02327). Catalysed by uridine kinase: swp_2836.
  UMP <=> Uridine. dUTP + Uridine <=> dUDP + UMP (R02332). Catalysed by uridine kinase: swp_2836.
  UMP <=> Uracil. UMP + H2O <=> Uracil + D-Ribose 5-phosphate (R12955, EC 3.2.2.10). Catalysed by pyrimidine/purine-5'-nucleotide nucleosidase: swp_3667.
  Riboflavin <=> FMN. FMN + H2O <=> Riboflavin + Orthophosphate (R00548, EC 3.1.3.102). Catalysed by FMN hydrolase / 5-amino-6-(5-phospho-D-ribitylamino)uracil phosphatase: swp_0411.
  Thiamin diphosphate <=> Thiamin monophosphate. Thiamin diphosphate + H2O <=> Thiamin monophosphate + Orthophosphate (R00615, EC 3.6.1.-). Catalysed by ribosome biogenesis GTPase / thiamine phosphate phosphatase: swp_0779, swp_1893.
  Thiamin diphosphate <=> Thiamin triphosphate. Thiamin diphosphate + ADP <=> Thiamin triphosphate + AMP (R11319, EC 2.7.4.3). Catalysed by adenylate kinase: swp_1735.
  Inositol 1-phosphate <=> myo-Inositol. Inositol 1-phosphate + H2O <=> myo-Inositol + Orthophosphate (R01185, EC 3.1.3.25). Catalysed by myo-inositol-1(or 4)-monophosphatase: swp_1690.
  4-Hydroxybenzaldehyde <=> 4-Cresol. 4-Cresol + 4 Oxidized azurin + H2O <=> 4-Hydroxybenzaldehyde + 4 Reduced azurin + 4 H+ (R02675, EC 1.17.9.1). Catalysed by 4-cresol dehydrogenase (hydroxylating) flavoprotein subunit: swp_2498.
  2-Polyprenyl-6-methoxyphenol <=> 2-Polyprenyl-6-methoxy-1,4-benzoquinone. 2-Polyprenyl-6-methoxyphenol + Oxygen <=> 2-Polyprenyl-6-methoxy-1,4-benzoquinone + H2O (R08773, EC 1.14.13.-). Catalysed by 2-octaprenyl-6-methoxyphenol hydroxylase: swp_0911.
  2-Polyprenyl-6-methoxy-1,4-benzoquinone <=> 2-Polyprenyl-3-methyl-6-methoxy-1,4-benzoquinone. 2-Polyprenyl-6-methoxy-1,4-benzoquinone + S-Adenosyl-L-methionine <=> 2-Polyprenyl-3-methyl-6-methoxy-1,4-benzoquinone + S-Adenosyl-L-homocysteine (R08774). Catalysed by demethylmenaquinone methyltransferase / 2-methoxy-6-polyprenyl-1,4-benzoquinol methylase: swp_0451.
  2-Polyprenyl-3-methyl-6-methoxy-1,4-benzoquinone <=> 2-Polyprenyl-3-methyl-5-hydroxy-6-methoxy-1,4-benzoquinone. 2-Polyprenyl-3-methyl-6-methoxy-1,4-benzoquinone + Reduced acceptor + Oxygen <=> 2-Polyprenyl-3-methyl-5-hydroxy-6-methoxy-1,4-benzoquinone + Acceptor + H2O (R08775, EC 1.14.13.-). Catalysed by 3-demethoxyubiquinol 3-hydroxylase: swp_3905.
  Links Ubiquinol and Ubiquinone. 2 Ubiquinol + Oxygen + 4 H+ <=> 2 Ubiquinone + 2 H2O + 4 H+ (R11325, EC 7.1.1.7). Catalysed by cytochrome bd ubiquinol oxidase subunit I: swp_1469; cytochrome bd ubiquinol oxidase subunit II: swp_1470.
  Links Ubiquinol and Ubiquinone. 2 Ubiquinol + Oxygen + 8 H+ <=> 2 Ubiquinone + 2 H2O + 8 H+ (R11335, EC 7.1.1.3). Catalysed by cytochrome o ubiquinol oxidase subunit II: swp_1422; cytochrome o ubiquinol oxidase subunit I: swp_1424.
  meso-2,6-Diaminoheptanedioate <=> UDP-N-acetylmuramoyl-L-alanyl-gamma-D-glutamyl-meso-2,6-diaminopimelate. ATP + UDP-N-acetylmuramoyl-L-alanyl-D-glutamate + meso-2,6-Diaminoheptanedioate <=> ADP + Orthophosphate + UDP-N-acetylmuramoyl-L-alanyl-gamma-D-glutamyl-meso-2,6-diaminopimelate (R02788, EC 6.3.2.13). Catalysed by UDP-N-acetylmuramoyl-L-alanyl-D-glutamate--2,6-diaminopimelate ligase: swp_2226.
  UDP-N-acetylmuramoyl-L-alanyl-gamma-D-glutamyl-meso-2,6-diaminopimelate <=> UDP-N-acetylmuramoyl-L-alanyl-D-glutamyl-6-carboxy-L-lysyl-D-alanyl-D-alanine. ATP + UDP-N-acetylmuramoyl-L-alanyl-gamma-D-glutamyl-meso-2,6-diaminopimelate + D-Alanyl-D-alanine <=> ADP + Orthophosphate + UDP-N-acetylmuramoyl-L-alanyl-D-glutamyl-6-carboxy-L-lysyl-D-alanyl-D-alanine (R04617, EC 6.3.2.10). Catalysed by UDP-N-acetylmuramoyl-tripeptide--D-alanyl-D-alanine ligase: swp_2227.
  UDP-N-acetylmuramoyl-L-alanyl-D-glutamyl-6-carboxy-L-lysyl-D-alanyl-D-alanine <=> Undecaprenyl-diphospho-N-acetylmuramoyl-L-alanyl-D-glutamyl-meso-2,6-diaminopimeloyl-D-alanyl-D-alanine. UDP-N-acetylmuramoyl-L-alanyl-D-glutamyl-6-carboxy-L-lysyl-D-alanyl-D-alanine + di-trans,poly-cis-Undecaprenyl phosphate <=> UMP + Undecaprenyl-diphospho-N-acetylmuramoyl-L-alanyl-D-glutamyl-meso-2,6-diaminopimeloyl-D-alanyl-D-alanine (R05630, EC 2.7.8.13). Catalysed by phospho-N-acetylmuramoyl-pentapeptide-transferase: swp_2228.
  Undecaprenyl-diphospho-N-acetylmuramoyl-L-alanyl-D-glutamyl-meso-2,6-diaminopimeloyl-D-alanyl-D-alanine <=> Undecaprenyl-diphospho-N-acetylmuramoyl-(N-acetylglucosamine)-L-alanyl-D-glutamyl-meso-2,6-diaminopimeloyl-D-alanyl-D-alanine. Undecaprenyl-diphospho-N-acetylmuramoyl-L-alanyl-D-glutamyl-meso-2,6-diaminopimeloyl-D-alanyl-D-alanine + UDP-N-acetyl-alpha-D-glucosamine <=> Undecaprenyl-diphospho-N-acetylmuramoyl-(N-acetylglucosamine)-L-alanyl-D-glutamyl-meso-2,6-diaminopimeloyl-D-alanyl-D-alanine + UDP (R05032, EC 2.4.1.227). Catalysed by UDP-N-acetylglucosamine--N-acetylmuramyl-(pentapeptide) pyrophosphoryl-undecaprenol N-acetylglucosamine transferase: swp_2231.
  UDP-glucose <=> D-Glucose 1-phosphate. UDP-glucose + H2O <=> UMP + D-Glucose 1-phosphate (R00287, EC 3.6.1.9). Catalysed by nucleoside triphosphate diphosphatase: swp_1354.
  Sucrose <=> D-Glucose + D-Fructose. Sucrose + H2O <=> D-Fructose + D-Glucose (R00801, EC 3.2.1.20). Catalysed by alpha-glucosidase: swp_2453, swp_2670, swp_2676.
  Cellobiose <=> D-Glucose. Cellobiose + H2O <=> 2 D-Glucose (R00306, EC 3.2.1.21). Catalysed by beta-glucosidase: swp_1623, swp_1637; beta-glucosidase: swp_1634.
  Cellodextrin <=> Cellobiose. Cellodextrin + (n-2) H2O <=> (n-2) D-Glucose + Cellobiose (R02887, EC 3.2.1.21). Catalysed by beta-glucosidase: swp_1623, swp_1637; beta-glucosidase: swp_1634.
  beta-D-Glucoside <=> D-Glucose. beta-D-Glucoside + H2O <=> D-Glucose + ROH (R03527, EC 3.2.1.21). Catalysed by beta-glucosidase: swp_1623, swp_1637; beta-glucosidase: swp_1634.
  O-Succinyl-L-homoserine <=> 2-Oxobutanoate. O-Succinyl-L-homoserine + H2O <=> 2-Oxobutanoate + Succinate + Ammonia (R00999, EC 2.5.1.48). Catalysed by cystathionine gamma-synthase: swp_4557.
  O-Succinyl-L-homoserine <=> L-Homocysteine. O-Succinyl-L-homoserine + Hydrogen sulfide <=> L-Homocysteine + Succinate (R01288, EC 2.5.1.48). Catalysed by cystathionine gamma-synthase: swp_4557.
  L-Formylkynurenine <=> Formylanthranilate. L-Formylkynurenine + H2O <=> Formylanthranilate + L-Alanine (R03936, EC 3.7.1.3). Catalysed by kynureninase: swp_0261.
  Anthranilate <=> L-Kynurenine. L-Kynurenine + H2O <=> Anthranilate + L-Alanine (R00987, EC 3.7.1.3). Catalysed by kynureninase: swp_0261.
  3-Hydroxyanthranilate <=> Cinnavalininate. 2 3-Hydroxyanthranilate + 4 Oxygen <=> Cinnavalininate + 2 Superoxide + 2 Hydrogen peroxide + 2 H+ (R02670, EC 1.11.1.6). Catalysed by catalase: swp_4429.
  Nicotinate D-ribonucleotide <=> Deamino-NAD+. Deamino-NAD+ + H2O <=> AMP + Nicotinate D-ribonucleotide (R03004, EC 3.6.1.9). Catalysed by nucleoside triphosphate diphosphatase: swp_1354.
  Nicotinate D-ribonucleotide <=> Nicotinate D-ribonucleoside. Nicotinate D-ribonucleotide + H2O <=> Nicotinate D-ribonucleoside + Orthophosphate (R03346, EC 3.1.3.5). Catalysed by 5'-nucleotidase: swp_1445, swp_2520; 5'/3'-nucleotidase: swp_1361; 5'-nucleotidase / UDP-sugar diphosphatase: swp_2845, swp_4438.
  Nicotinate D-ribonucleoside <=> Nicotinate. Nicotinate D-ribonucleoside + Orthophosphate <=> Nicotinate + alpha-D-Ribose 1-phosphate + H+ (R02295, EC 2.4.2.1). Catalysed by purine-nucleoside phosphorylase: swp_0461, swp_1232, swp_4435.
  NAD+ <=> NADP+. ATP + NAD+ <=> ADP + NADP+ (R00104, EC 2.7.1.23). Catalysed by NAD+ kinase: swp_3628.
  NAD+ <=> Nicotinamide. NAD+ + Histone N6-acetyl-L-lysine + H2O <=> Nicotinamide + Histone-L-lysine + O-Acetyl-ADP-ribose + H+ (R10633, EC 2.3.1.286). Catalysed by NAD-dependent protein deacetylase/lipoamidase: swp_2937.
  NAD+ <=> Nicotinamide. NAD+ + Protein N6-acetyl-L-lysine + H2O <=> Nicotinamide + Protein lysine + O-Acetyl-ADP-ribose + H+ (R10634, EC 2.3.1.286). Catalysed by NAD-dependent protein deacetylase/lipoamidase: swp_2937.
  NAD+ <=> NADP+. NADPH + NAD+ + H+ <=> NADP+ + NADH + H+ (R13176, EC 7.1.1.1). Catalysed by proton-translocating NAD(P)+ transhydrogenase subunit alpha: swp_0848, swp_0849; proton-translocating NAD(P)+ transhydrogenase subunit beta: swp_0847.
  dGDP <=> dGTP. dGTP + Pyruvate <=> dGDP + Phosphoenolpyruvate (R01858, EC 2.7.1.40). Catalysed by pyruvate kinase: swp_2388.
  dGDP <=> dGMP. ATP + dGMP <=> ADP + dGDP (R02090, EC 2.7.4.8). Catalysed by guanylate kinase: swp_0321.
  dCDP <=> dCMP. ATP + dCMP <=> ADP + dCDP (R01665, EC 2.7.4.25). Catalysed by CMP/dCMP kinase: swp_2489.
  4-Methyl-2-oxopentanoate <=> L-Leucine. L-Leucine + H2O + NAD+ <=> 4-Methyl-2-oxopentanoate + Ammonia + NADH + H+ (R01088, EC 1.4.1.9). Catalysed by leucine dehydrogenase: swp_1857.
  Links Enzyme N6-(lipoyl)lysine + 4-Methyl-2-oxopentanoate and [Dihydrolipoyllysine-residue (2-methylpropanoyl)transferase] S-(3-methylbutanoyl)dihydrolipoyllysine. 4-Methyl-2-oxopentanoate + Enzyme N6-(lipoyl)lysine <=> [Dihydrolipoyllysine-residue (2-methylpropanoyl)transferase] S-(3-methylbutanoyl)dihydrolipoyllysine + CO2 (R01702, EC 1.2.4.4). Catalysed by 2-oxoisovalerate dehydrogenase E1 component subunit alpha: swp_2606; 2-oxoisovalerate dehydrogenase E1 component subunit beta: swp_2605.
  L-Alanine <=> Pyruvate. L-Alanine + NAD+ + H2O <=> Pyruvate + Ammonia + NADH + H+ (R00396, EC 1.4.1.1). Catalysed by alanine dehydrogenase: swp_2594.
  L-Alanine <=> D-Alanine (R00401, EC 5.1.1.1). Catalysed by alanine racemase: swp_0719.
  Formate <=> CO2. Formate + NAD+ <=> H+ + CO2 + NADH (R00519, EC 1.17.1.9). Catalysed by formate dehydrogenase major subunit: swp_4312, swp_5025, swp_5029; formate dehydrogenase iron-sulfur subunit: swp_5024, swp_5028; formate dehydrogenase subunit gamma: swp_2139, swp_5023, swp_5027.
  Indole <=> L-Tryptophan. L-Serine + Indole <=> L-Tryptophan + H2O (R00674, EC 4.2.1.20). Catalysed by tryptophan synthase alpha chain: swp_1918; tryptophan synthase beta chain: swp_1919.
  Pyridoxal phosphate <=> Pyridoxamine phosphate. Pyridoxamine phosphate + H2O + Oxygen <=> Pyridoxal phosphate + Ammonia + Hydrogen peroxide (R00277, EC 1.4.3.5). Catalysed by pyridoxamine 5'-phosphate oxidase: swp_3021.
  D-Gluconic acid <=> 6-Phospho-D-gluconate. ATP + D-Gluconic acid <=> ADP + 6-Phospho-D-gluconate (R01737, EC 2.7.1.12). Catalysed by gluconokinase: swp_4296.
  O-Phospho-L-serine <=> L-Cysteine. O-Phospho-L-serine + Hydrogen sulfide <=> L-Cysteine + Orthophosphate (R07274, EC 2.5.1.47). Catalysed by cysteine synthase: swp_0635, swp_1961, swp_2377.
  Thymine <=> Thymidine. Thymidine + Orthophosphate <=> Thymine + 2-Deoxy-D-ribose 1-phosphate (R01570, EC 2.4.2.4). Catalysed by thymidine phosphorylase: swp_1230.
  Thymidine <=> dTMP. ATP + Thymidine <=> ADP + dTMP (R01567, EC 2.7.1.21). Catalysed by thymidine kinase: swp_3468.
  dTTP <=> dTMP. dTTP + H2O <=> dTMP + Diphosphate (R11323, EC 3.6.1.9, 3.6.1.-). Catalysed by nucleoside triphosphate diphosphatase: swp_1354; nucleoside triphosphate pyrophosphatase: swp_0509.
  dTMP <=> Thymine. dTMP + H2O <=> Thymine + 2-Deoxy-D-ribose 1-phosphate (R12956, EC 3.2.2.10). Catalysed by pyrimidine/purine-5'-nucleotide nucleosidase: swp_3667.
  Thymidine <=> dTMP. dTMP + H2O <=> Thymidine + Orthophosphate (R01569, EC 3.1.3.5, 3.1.3.89, 3.1.3.-). Catalysed by 5'-nucleotidase: swp_1445, swp_2520; 5'/3'-nucleotidase: swp_1361; 5'-deoxynucleotidase: swp_2620; pyrimidine 5'-nucleotidase: swp_2978; 5'-nucleotidase / UDP-sugar diphosphatase: swp_2845, swp_4438.
  7,8-Diaminononanoate <=> 8-Amino-7-(carboxyamino)nonanoate. 7,8-Diaminononanoate + CO2 <=> 8-Amino-7-(carboxyamino)nonanoate (R12933, EC 6.3.3.3). Catalysed by dethiobiotin synthetase: swp_2925.
  3-Hydroxypimeloyl-CoA <=> 3-Oxopimeloyl-CoA. 3-Hydroxypimeloyl-CoA + NAD+ <=> 3-Oxopimeloyl-CoA + NADH + H+ (R05305, EC 1.1.1.35). Catalysed by 3-hydroxyacyl-CoA dehydrogenase / enoyl-CoA hydratase / 3-hydroxybutyryl-CoA epimerase: swp_3139; 3-hydroxyacyl-CoA dehydrogenase / enoyl-CoA hydratase / 3-hydroxybutyryl-CoA epimerase / enoyl-CoA isomerase: swp_0035.
  3-Oxopimeloyl-CoA <=> Glutaryl-CoA. 3-Oxopimeloyl-CoA + CoA <=> Glutaryl-CoA + Acetyl-CoA (R05586, EC 2.3.1.16). Catalysed by acetyl-CoA acyltransferase: swp_0034, swp_3140.
  Biotin <=> Biotinyl-5'-AMP. ATP + Biotin <=> Diphosphate + Biotinyl-5'-AMP (R01074, EC 6.3.4.15). Catalysed by BirA family transcriptional regulator, biotin operon repressor / biotin---[acetyl-CoA-carboxylase] ligase: swp_1993.
  Biotinyl-5'-AMP <=> Holo-[carboxylase]. Biotinyl-5'-AMP + Apo-[carboxylase] <=> AMP + Holo-[carboxylase] (R05145, EC 6.3.4.15). Catalysed by BirA family transcriptional regulator, biotin operon repressor / biotin---[acetyl-CoA-carboxylase] ligase: swp_1993.
  HCO3- <=> CO2. HCO3- + H+ <=> CO2 + H2O (R10092, EC 4.2.1.1). Catalysed by carbonic anhydrase: swp_2701.
  Starch <=> alpha-D-Glucose. Starch + H2O <=> D-Glucose + Starch (R01790, EC 3.2.1.3). Catalysed by glucoamylase: swp_2682.
  Maltose <=> D-Glucose. Maltose + H2O <=> 2 D-Glucose (R00028, EC 3.2.1.20). Catalysed by alpha-glucosidase: swp_2453, swp_2670, swp_2676.
  Maltose <=> D-Glucose. Amylose + n D-Glucose <=> n Maltose (R05196, EC 2.4.1.25). Catalysed by 4-alpha-glucanotransferase: swp_1312.
  7,8-Dihydrobiopterin <=> Biopterin. 7,8-Dihydrobiopterin + NADP+ <=> Biopterin + NADPH + H+ (R12644, EC 1.5.1.33). Catalysed by pteridine reductase: swp_2460.
  Tetrahydrobiopterin <=> Biopterin. Tetrahydrobiopterin + 2 NADP+ <=> Biopterin + 2 NADPH + 2 H+ (R01812, EC 1.5.1.33). Catalysed by pteridine reductase: swp_2460.
  Tetrahydrobiopterin <=> 4a-Hydroxytetrahydrobiopterin. L-Phenylalanine + Tetrahydrobiopterin + Oxygen <=> L-Tyrosine + 4a-Hydroxytetrahydrobiopterin (R07211, EC 1.14.16.1). Catalysed by phenylalanine-4-hydroxylase: swp_1650.
  4a-Hydroxytetrahydrobiopterin <=> Dihydrobiopterin. 4a-Hydroxytetrahydrobiopterin <=> Dihydrobiopterin + H2O (R04734, EC 4.2.1.96). Catalysed by 4a-hydroxytetrahydrobiopterin dehydratase: swp_1651.
  Tetrahydrobiopterin <=> 7,8-Dihydrobiopterin. Tetrahydrobiopterin + NADP+ <=> 7,8-Dihydrobiopterin + NADPH + H+ (R11765, EC 1.5.1.3, 1.5.1.33). Catalysed by dihydrofolate reductase: swp_4092; pteridine reductase: swp_2460.
  Naringenin <=> Naringenin 7-O-beta-D-glucoside. Naringenin 7-O-beta-D-glucoside + H2O <=> Naringenin + beta-D-Glucose (R13081, EC 3.2.1.21). Catalysed by beta-glucosidase: swp_1623, swp_1637; beta-glucosidase: swp_1634.
  (S)-4-Hydroxymandelonitrile <=> Dhurrin. Dhurrin + H2O <=> (S)-4-Hydroxymandelonitrile + beta-D-Glucose (R10035, EC 3.2.1.21). Catalysed by beta-glucosidase: swp_1623, swp_1637; beta-glucosidase: swp_1634.
  Galactosylceramide <=> Sulfatide. Sulfatide + H2O <=> Galactosylceramide + Sulfate (R04856, EC 3.1.6.1). Catalysed by arylsulfatase: swp_1369, swp_2417.
  Reduced FMN <=> FMN. Reduced FMN + NADP+ <=> FMN + NADPH + H+ (R05706, EC 1.5.1.38). Catalysed by FMN reductase (NADPH): swp_1418.
  Reduced FMN <=> Dimethylbenzimidazole. Reduced FMN + Oxygen <=> Dimethylbenzimidazole + D-Erythrose 4-phosphate + H2O (R09083, EC 1.13.11.79). Catalysed by 5,6-dimethylbenzimidazole synthase: swp_4403.
  Reduced FMN <=> Prenylated FMNH2. Dimethylallyl phosphate + Reduced FMN <=> Prenylated FMNH2 + Orthophosphate (R11225, EC 2.5.1.129). Catalysed by flavin prenyltransferase: swp_4398.
  S-(Hydroxymethyl)glutathione <=> S-Formylglutathione. S-(Hydroxymethyl)glutathione + NAD+ <=> S-Formylglutathione + NADH + H+ (R06983, EC 1.1.1.284). Catalysed by S-(hydroxymethyl)glutathione dehydrogenase / alcohol dehydrogenase: swp_2093.
  S-Formylglutathione <=> Formate. S-Formylglutathione + H2O <=> Formate + Glutathione (R00527, EC 3.1.2.12). Catalysed by S-formylglutathione hydrolase: swp_2094.
  Methylamine <=> N-Methyl-L-glutamate. Methylamine + L-Glutamate <=> Ammonia + N-Methyl-L-glutamate (R01586, EC 2.1.1.21). Catalysed by methylamine---glutamate N-methyltransferase subunit C: swp_0971.
  Trimethylamine <=> Trimethylamine N-oxide. Trimethylamine + 2 Ferricytochrome c + H2O <=> Trimethylamine N-oxide + 2 Ferrocytochrome c + 2 H+ (R02560, EC 1.7.2.3). Catalysed by trimethylamine-N-oxide reductase (cytochrome c): swp_3991.
  Molybdoenzyme molybdenum cofactor <=> Guanylyl molybdenum cofactor. Molybdoenzyme molybdenum cofactor + GTP <=> Guanylyl molybdenum cofactor + Diphosphate (R11581, EC 2.7.7.77). Catalysed by molybdenum cofactor guanylyltransferase: swp_4982.
  Propanoate <=> Propanoyl-CoA. ATP + Propanoate + CoA <=> AMP + Diphosphate + Propanoyl-CoA (R00925, EC 6.2.1.1, 6.2.1.17). Catalysed by acetyl-CoA synthetase: swp_1842; propionyl-CoA synthetase: swp_3440.
  Propanoate <=> Propanoyl phosphate. ATP + Propanoate <=> ADP + Propanoyl phosphate (R01353, EC 2.7.2.1). Catalysed by acetate kinase: swp_1949.
  myo-Inositol 4-phosphate <=> myo-Inositol. myo-Inositol 4-phosphate + H2O <=> myo-Inositol + Orthophosphate (R01186, EC 3.1.3.25). Catalysed by myo-inositol-1(or 4)-monophosphatase: swp_1690.
  3,4-Dihydroxymandelaldehyde <=> 3,4-Dihydroxyphenylethyleneglycol. 3,4-Dihydroxyphenylethyleneglycol + NAD+ <=> 3,4-Dihydroxymandelaldehyde + NADH + H+ (R04880, EC 1.1.1.1). Catalysed by S-(hydroxymethyl)glutathione dehydrogenase / alcohol dehydrogenase: swp_2093; acetaldehyde dehydrogenase / alcohol dehydrogenase: swp_2623; alcohol dehydrogenase: swp_1311.
  L-Glutamate 5-semialdehyde <=> L-Glutamate. L-Glutamate 5-semialdehyde + NAD+ + H2O <=> L-Glutamate + NADH + H+ (R00245, EC 1.2.1.88). Catalysed by RHH-type transcriptional regulator, proline utilization regulon repressor / proline dehydrogenase / delta 1-pyrroline-5-carboxylate dehydrogenase: swp_0809.
  3'-Phosphoadenylyl sulfate <=> Adenylyl sulfate. 3'-Phosphoadenylyl sulfate + H2O <=> Adenylyl sulfate + Orthophosphate (R00508, EC 3.1.3.7). Catalysed by 3'(2'), 5'-bisphosphate nucleotidase: swp_0200, swp_1639.
  Lactose <=> alpha-D-Glucose + D-Galactose. Lactose + H2O <=> alpha-D-Glucose + D-Galactose (R01678, EC 3.2.1.23). Catalysed by beta-galactosidase: swp_4524.
  sn-Glycerol 3-phosphate <=> Glycerone phosphate. sn-Glycerol 3-phosphate + NAD+ <=> Glycerone phosphate + NADH + H+ (R00842, EC 1.1.1.94). Catalysed by glycerol-3-phosphate dehydrogenase (NAD(P)+): swp_0081.
  sn-Glycerol 3-phosphate <=> Glycerone phosphate. sn-Glycerol 3-phosphate + NADP+ <=> Glycerone phosphate + NADPH + H+ (R00844, EC 1.1.1.94). Catalysed by glycerol-3-phosphate dehydrogenase (NAD(P)+): swp_0081.
  sn-Glycerol 3-phosphate <=> Glycerol. ATP + Glycerol <=> ADP + sn-Glycerol 3-phosphate (R00847, EC 2.7.1.30). Catalysed by glycerol kinase: swp_2219.
  sn-Glycerol 3-phosphate <=> Glycerone phosphate. sn-Glycerol 3-phosphate + FAD <=> Glycerone phosphate + FADH2 (R00848, EC 1.1.5.3). Catalysed by glycerol-3-phosphate dehydrogenase: swp_4318.
  sn-Glycerol 3-phosphate <=> 1-Acyl-sn-glycerol 3-phosphate. Acyl phosphate + sn-Glycerol 3-phosphate <=> 1-Acyl-sn-glycerol 3-phosphate + Orthophosphate (R12241, EC 2.3.1.275). Catalysed by acyl phosphate:glycerol-3-phosphate acyltransferase: swp_1116.
  1-Organyl-2-lyso-sn-glycero-3-phosphocholine <=> 1-Radyl-2-acyl-sn-glycero-3-phosphocholine. 1-Radyl-2-acyl-sn-glycero-3-phosphocholine + H2O <=> 1-Organyl-2-lyso-sn-glycero-3-phosphocholine + Carboxylate (R07387, EC 3.1.1.4). Catalysed by phospholipase A1/A2: swp_4060.
  1,2-Diacyl-sn-glycerol <=> Phosphatidate. ATP + 1,2-Diacyl-sn-glycerol <=> ADP + Phosphatidate (R02240, EC 2.7.1.107). Catalysed by diacylglycerol kinase (ATP): swp_3086.
  N-Acetyl-D-glucosamine 6-phosphate <=> D-Glucosamine 6-phosphate. N-Acetyl-D-glucosamine 6-phosphate + H2O <=> D-Glucosamine 6-phosphate + Acetate (R02059, EC 3.5.1.25). Catalysed by N-acetylglucosamine-6-phosphate deacetylase: swp_3701.
  1-Aminocyclopropane-1-carboxylate <=> 2-Oxobutanoate. 1-Aminocyclopropane-1-carboxylate + H2O <=> 2-Oxobutanoate + Ammonia (R00997, EC 3.5.99.7). Catalysed by 1-aminocyclopropane-1-carboxylate deaminase: swp_2858.
  Phytic acid <=> D-myo-Inositol 1,2,4,5,6-pentakisphosphate. Phytic acid + H2O <=> D-myo-Inositol 1,2,4,5,6-pentakisphosphate + Orthophosphate (R03371, EC 3.1.3.8). Catalysed by 3-phytase: swp_0097.
  Globotriaosylceramide <=> Globoside. H2O + Globoside <=> N-Acetyl-D-galactosamine + Globotriaosylceramide (R05963, EC 3.2.1.52). Catalysed by hexosaminidase: swp_3705.
  GM3 <=> GM2. GM2 + H2O <=> GM3 + N-Acetyl-D-galactosamine (R06004, EC 3.2.1.52). Catalysed by hexosaminidase: swp_3705.
